One subsystem of Clostridium asparagiforme DSM 15981 (cgj-tang/MAMBO_MCMC_run), a genome-scale metabolic model of [Clostridium] asparagiforme DSM 15981: 5 reactions and 8 genes.
The model file names no subsystems; reactions are grouped by the subsystem or pathway that their identifiers have in BiGG, VMH, KEGG or MetaCyc, so a group may be only a fragment of its pathway.

- ADP [cytosol] + 4 H+ [extracellular] + phosphate [cytosol] -> ATP [cytosol] + H2O [cytosol] + 3 H+ [cytosol]. ATP synthase (four protons for one ATP) (EC 3.6.3.14), encoded by 0000000.0.peg.5369 [g254] and 0000000.0.peg.5370 [g255] and 0000000.0.peg.5371 [g256] and 0000000.0.peg.5372 [g257] and 0000000.0.peg.5373 [g258] and 0000000.0.peg.5374 [g259] and 0000000.0.peg.5375 [g260] and 0000000.0.peg.5376 [g261].
- 2-Demethylmenaquinol 8 [cytosol] + Dimethyl sulfoxide [extracellular] -> 2-Demethylmenaquinone 8 [cytosol] + Dimethyl sulfide [extracellular] + H2O [extracellular]. Dimethyl sulfoxide reductase (2-demethylmenaquinone), no gene assigned.
- Dimethyl sulfoxide [extracellular] + Menaquinol 8 [cytosol] -> Dimethyl sulfide [extracellular] + H2O [extracellular] + Menaquinone 8 [cytosol]. Dimethyl sulfoxide reductase (Menaquinol), no gene assigned.
- Reduced ferredoxin -> Oxidized ferredoxin + Hydrogen in the cytosol. hydrogen:ferredoxin oxidoreductase (EC 1.12.7.2), no gene assigned.
- 2-Demethylmenaquinol 8 [cytosol] + H+ [extracellular] + Trimethylamine N-oxide [extracellular] -> 2-Demethylmenaquinone 8 [cytosol] + H2O [extracellular] + trimethylamine [extracellular]. Trimethylamine-N-oxide reductase (2-demethylmenaquinone), no gene assigned.

Subsystem: Respiration